One subsystem of SRR9219986.asm1 (Gibbons-Lab/2021_microbiome_course_data), a genome-scale metabolic model of an organism or community that the file does not name: 4 reactions and 3 genes.
The model file names no subsystems; reactions are grouped by the subsystem or pathway that their identifiers have in BiGG, VMH, KEGG or MetaCyc, so a group may be only a fragment of its pathway.

reaction | equation | compartment | EC | gene rule | PMID
Dihydropyrimidinase (5,6-dihydrouracil) | 5,6-dihydrouracil + H2O => N-Carbamoyl-beta-alanine + H+ | cytosol | 3.5.2.2 | k141_57_88 | -
Dihydropyrimidinase (dihydrothymine) | 5,6-Dihydrothymine + H2O => 3-Ureidoisobutyrate + H+ | cytosol | 3.5.2.2 | k141_57_88 | -
Dihydrouracil dehydrogenase (NADP) | 5,6-dihydrouracil + NADP+ <=> H+ + NADPH + Uracil | cytosol | 1.3.1.2 | k141_251_108 or (k141_165_139 and k141_251_108) | -
Dihydrothymin dehydrogenase (NADP) | 5,6-Dihydrothymine + NADP+ <=> H+ + NADPH + Thymine | cytosol | 1.3.1.2 | k141_251_108 or (k141_165_139 and k141_251_108) | -

Subsystem: Pyrimidine catabolism